Cardiolipin Biosynthesis CL(20:4(5Z,8Z,11Z,14Z)/22:6(4Z,7Z,10Z,13Z,16Z,19Z)/18:0/20:4(5Z,8Z,11Z,14Z)) (SMP0343770)

Organism: Mus musculus
Category: Metabolite Pathway / Metabolic

Description:
Cardiolipin (CL) is an important component of the inner mitochondrial membrane where it constitutes about 20% of the total lipid composition. It is essential for the optimal function of numerous enzymes that are involved in mitochondrial energy metabolism (Wikipedia). Cardiolipin biosynthesis occurs mainly in the mitochondria, but there also exists an alternative synthesis route for CDP-diacylglycerol that takes place in the endoplasmic reticulum. This second route may supplement this pathway. All membrane-localized enzymes are coloured dark green in the image. First, dihydroxyacetone phosphate (or glycerone phosphate) from glycolysis is used by the cytosolic enzyme glycerol-3-phosphate dehydrogenase [NAD(+)] to synthesize sn-glycerol 3-phosphate. Second, the mitochondrial outer membrane enzyme glycerol-3-phosphate acyltransferase esterifies an acyl-group to the sn-1 position of sn-glycerol 3-phosphate to form 1-acyl-sn-glycerol 3-phosphate (lysophosphatidic acid or LPA). Third, the enzyme 1-acyl-sn-glycerol-3-phosphate acyltransferase converts LPA into phosphatidic acid (PA or 1,2-diacyl-sn-glycerol 3-phosphate) by esterifying an acyl-group to the sn-2 position of the glycerol backbone. PA is then transferred to the inner mitochondrial membrane to continue cardiolipin synthesis. Fourth, magnesium-dependent phosphatidate cytidylyltransferase catalyzes the conversion of PA into CDP-diacylglycerol. Fifth, CDP-diacylglycerol--glycerol-3-phosphate 3-phosphatidyltransferase synthesizes phosphatidylglycerophosphate (PGP). Sixth, phosphatidylglycerophosphatase and protein-tyrosine phosphatase dephosphorylates PGP to form phosphatidylglycerol (PG). Last, cardiolipin synthase catalyzes the synthesis of cardiolipin by transferring a phosphatidyl group from a second CDP-diacylglycerol to PG. It requires a divalent metal cation cofactor.

Reactions among these elements:
1. Dihydroxyacetone phosphate + NADH => Glycerol 3-phosphate + NAD; enzyme: Glycerol-3-phosphate dehydrogenase [NAD(+)], cytoplasmic (Gpd1)
2. Arachidonyl-CoA + Glycerol 3-phosphate => Coenzyme A + LysoPA(20:4(5Z,8Z,11Z,14Z)/0:0); enzyme: Glycerol-3-phosphate acyltransferase (Gpam)
3. LysoPA(20:4(5Z,8Z,11Z,14Z)/0:0) + Docosahexaenoyl-CoA => PA(20:4(5Z,8Z,11Z,14Z)/22:6(4Z,7Z,10Z,13Z,16Z,19Z)) + Coenzyme A; enzyme: 1-Acyl-sn-glycerol-3-phosphate acyltransferase epsilon (Agpat5)
4. Cytidine triphosphate + PA(20:4(5Z,8Z,11Z,14Z)/22:6(4Z,7Z,10Z,13Z,16Z,19Z)) => Pyrophosphate + CDP-DG(20:4(5Z,8Z,11Z,14Z)/22:6(4Z,7Z,10Z,13Z,16Z,19Z)); enzyme: Phosphatidate cytidylyltransferase 2 (Cds2)
5. CDP-DG(20:4(5Z,8Z,11Z,14Z)/22:6(4Z,7Z,10Z,13Z,16Z,19Z)) + Glycerol 3-phosphate => PGP(20:4(5Z,8Z,11Z,14Z)/22:6(4Z,7Z,10Z,13Z,16Z,19Z)) + Cytidine monophosphate; enzyme: CDP-diacylglycerol--glycerol-3-phosphate 3-phosphatidyltransferase, mitochondrial (Pgs1)

Proteins:
Glycerol-3-phosphate dehydrogenase [NAD(+)], cytoplasmic (Gpd1, P13707); Glycerol-3-phosphate dehydrogenase [NAD(+)], cytoplasmic (Gpd1, Q5DTS5); 1-Acyl-sn-glycerol-3-phosphate acyltransferase epsilon (Agpat5, Q9D1E8); 1-acyl-sn-glycerol-3-phosphate acyltransferase epsilon (Agpat5, Q8CGN6); Phosphatidate cytidylyltransferase 2 (Cds2, Q99L43); Phosphatidate cytidylyltransferase 2 (Cds2, Q6NSU1); CDP-diacylglycerol--glycerol-3-phosphate 3-phosphatidyltransferase, mitochondrial (Pgs1, Q8BHF7); CDP-diacylglycerol--glycerol-3-phosphate 3-phosphatidyltransferase, mitochondrial (Pgs1, Q8R4R7); Phosphatidylglycerophosphatase and protein-tyrosine phosphatase 1 (Ptpmt1, Q66GT5); Phosphatidylglycerophosphatase and protein-tyrosine phosphatase 1 (Ptpmt1, Q9D622); Glycerol-3-phosphate acyltransferase; Cardiolipin synthase

Genes in the diagram:
Gpam, Crls1

Metabolites:
Arachidonyl-CoA; CDP-DG(18:0/20:4(5Z,8Z,11Z,14Z)); CDP-DG(20:4(5Z,8Z,11Z,14Z)/22:6(4Z,7Z,10Z,13Z,16Z,19Z)); Coenzyme A; Cytidine monophosphate; Cytidine triphosphate; Dihydroxyacetone phosphate; Docosahexaenoyl-CoA; Glycerol 3-phosphate; Hydrogen Ion; LysoPA(20:4(5Z,8Z,11Z,14Z)/0:0); NAD; NADH; PA(20:4(5Z,8Z,11Z,14Z)/22:6(4Z,7Z,10Z,13Z,16Z,19Z)); PG(16:0/16:0); PGP(20:4(5Z,8Z,11Z,14Z)/22:6(4Z,7Z,10Z,13Z,16Z,19Z)); Phosphate; Pyrophosphate; Water

References:
PMID 3027100, PMID 3755721, PMID 3015943, PMID 1721057, PMID 16682971, PMID 16141072